Propanoate metabolism in Staphylococcus aureus M0340
Subsystem of AGORA2 Staphylococcus aureus M0340, a genome-scale metabolic model of Staphylococcus aureus M0340, version 2.01. It holds 5 reactions and 7 genes.

reaction | equation | compartment | EC | gene rule | PMID
Acetoacetyl Coenzyme A:Acetate Coa-Transferase | Acetoacetate + ATP + CoA => Acetoacetyl-CoA + AMP + Diphosphate | cytosol | 6.2.1.16 | unknown gene and (SYQ_RS07745 or SYQ_RS08000 or SYQ_RS09880) | -
2-Oxobutanoate formate lyase | 2-Oxobutanoate + CoA => Formate + Propanoyl-CoA | cytosol | 2.3.1.54 | SYQ_RS07950 | -
Phosphate acetyltransferase | phosphate + Propanoyl-CoA => CoA + Propanoyl phosphate | cytosol | 2.3.1.8 | SYQ_RS09945 | -
Propionate kinase | ADP + Propanoyl phosphate <=> ATP + Propionate | cytosol | 2.7.2.1 | SYQ_RS16185 | -
Acetate Coenzyme A Ligase (ADP-Forming) | ATP + CoA + Propionate => ADP + phosphate + Propanoyl-CoA | cytosol | 6.2.1.13 | unknown gene and SYQ_RS16315 | -